Reactions with no subsystem in [Clostridium] cellulosi CS-4-4 (part 4 of 13)
Subsystem of communityA_1367212_3_modelXA_525362_3_model (LuisSoares/MMinte), a genome-scale metabolic model of [Clostridium] cellulosi CS-4-4. It holds 2024 reactions and 1458 genes.

433. 3R 3 Hydroxybutanoyl acyl carrier protein NADP oxidoreductase (modelA_rxn05339_c0)
   NADP + R 3 Hydroxybutanoyl acyl carrier protein <=> NADPH + Acetoacetyl ACP  (cytosol_0)
   Genes: (fig|1367212.3.peg.2205) or (fig|1367212.3.peg.1670) or (fig|1367212.3.peg.4954) or (fig|1367212.3.peg.1268) or (fig|1367212.3.peg.3409) or (fig|1367212.3.peg.362) or (fig|1367212.3.peg.2216) or (fig|1367212.3.peg.424)

434. Fatty acid biosynthesis n C18 0 (modelA_rxn10954_c0)
   16 NADPH + 15 H + Acetoacetyl ACP + 7 Malonyl acyl carrierprotein => 8 H2O + 16 NADP + 7 CO2 + 7 ACP + Octadecanoyl ACP  (cytosol_0)
   Genes: unknown gene

435. 15 methyl hexa decanoyl ACP acyl carrier protein transferase (modelA_rxn05454_c0)
   CoA + 2 H + 15 methyl hexa decanoyl ACP <=> fa11coa + ACP  (cytosol_0)
   Genes: (fig|1367212.3.peg.2214) or (fig|1367212.3.peg.1657) or (fig|1367212.3.peg.1269)

436. 14 methyl pentadecanoyl ACP acyl carrier protein transferase (modelA_rxn05456_c0)
   CoA + 2 H + 14 methyl pentadecanoyl ACP <=> fa6coa + ACP  (cytosol_0)
   Genes: (fig|1367212.3.peg.2214) or (fig|1367212.3.peg.1657) or (fig|1367212.3.peg.1269)

437. isohexadecanoyl 1 acylglycerol 3 phosphate O acyltransferase (modelA_rxn10219_c0)
   fa6coa + 1 isohexadecanoyl sn glycerol 3 phosphate => CoA + H + 1 2 diisohexadecanoyl sn glycerol 3 phosphate  (cytosol_0)
   Genes: fig|1367212.3.peg.4861

438. isohexadecanoyl phosphatidate cytidylyltransferase (modelA_rxn10225_c0)
   CTP + 1 2 diisohexadecanoyl sn glycerol 3 phosphate <=> PPi + H + CDP 1 2 diisohexadecanoylglycerol  (cytosol_0)
   Genes: (fig|1367212.3.peg.1184) or (fig|1367212.3.peg.4877) or (fig|1367212.3.peg.4722)

439. isohexadecanoyl CDPdiacylglycerol sn glycerol 3 phosphate 3 phosphatidyltransferase (modelA_rxn10264_c0)
   Glycerol 3 phosphate + CDP 1 2 diisohexadecanoylglycerol <=> CMP + Diisohexadecanoylphosphatidylglycerophosphate  (cytosol_0)
   Genes: (fig|1367212.3.peg.3145) or (fig|1367212.3.peg.772) or (fig|1367212.3.peg.1532) or (fig|1367212.3.peg.1273)

440. isohexadecanoyl Diacylglycerol kinase (modelA_rxn10258_c0)
   ATP + 1 2 Diisohexadecanoyl sn glycerol <=> ADP + 1 2 diisohexadecanoyl sn glycerol 3 phosphate  (cytosol_0)
   Genes: (fig|1367212.3.peg.4228) or (fig|1367212.3.peg.3139)

441. isohexadecanoyl glycerol 3 phosphate O acyltransferase (modelA_rxn10210_c0)
   Glycerol 3 phosphate + fa6coa => CoA + 1 isohexadecanoyl sn glycerol 3 phosphate  (cytosol_0)
   Genes: (fig|1367212.3.peg.3193) and unknown gene

442. 3 methylbutanoyl CoA acyl carrier protein transferase (modelA_rxn05383_c0)
   Isovaleryl CoA + ACP <=> CoA + H + isovaleryl ACP  (cytosol_0)
   Genes: (fig|1367212.3.peg.2214) or (fig|1367212.3.peg.1657) or (fig|1367212.3.peg.1269)

443. 3 methylbutanoyl ACP malonyl acyl carrier protein C acyltransferase decarboxylating (modelA_rxn05384_c0)
   Malonyl acyl carrierprotein + isovaleryl ACP => CO2 + ACP + 5 methyl 3 oxo hexanoyl ACP  (cytosol_0)
   Genes: ((fig|1367212.3.peg.1270) or (fig|1367212.3.peg.3365) or (fig|1367212.3.peg.2215)) and ((fig|1367212.3.peg.2217) or (fig|1367212.3.peg.1266))

444. 5 methyl 3 oxo hexanoyl ACP NADP oxidoreductase (modelA_rxn05385_c0)
   NADPH + H + 5 methyl 3 oxo hexanoyl ACP <=> NADP + 5 methyl 3 hydroxy hexanoyl ACP  (cytosol_0)
   Genes: (fig|1367212.3.peg.2205) or (fig|1367212.3.peg.1670) or (fig|1367212.3.peg.4954) or (fig|1367212.3.peg.1268) or (fig|1367212.3.peg.3409) or (fig|1367212.3.peg.362) or (fig|1367212.3.peg.2216) or (fig|1367212.3.peg.424)

445. 5 methyl 3 hydroxy hexanoyl ACP hydro lyase (modelA_rxn05386_c0)
   5 methyl 3 hydroxy hexanoyl ACP => H2O + 5 methyl trans hex 2 enoyl ACP  (cytosol_0)
   Genes: unknown gene

446. 5 methyl trans hex 2 enoyl ACP NAD oxidoreductase A specific (modelA_rxn05439_c0)
   NADH + H + 5 methyl trans hex 2 enoyl ACP => NAD + 5 methyl hexanoyl ACP  (cytosol_0)
   Genes: fig|1367212.3.peg.4643

447. 5 methyl hexanoyl ACP malonyl acyl carrier protein C acyltransferase decarboxylating (modelA_rxn05388_c0)
   Malonyl acyl carrierprotein + 5 methyl hexanoyl ACP => CO2 + ACP + 7 methyl 3 oxo octanoyl ACP  (cytosol_0)
   Genes: ((fig|1367212.3.peg.1270) or (fig|1367212.3.peg.3365) or (fig|1367212.3.peg.2215)) and ((fig|1367212.3.peg.2217) or (fig|1367212.3.peg.1266))

448. 7 methyl 3 oxo octanoyl ACP NADP oxidoreductase (modelA_rxn05389_c0)
   NADPH + H + 7 methyl 3 oxo octanoyl ACP <=> NADP + 7 methyl 3 hydroxy octanoyl ACP  (cytosol_0)
   Genes: (fig|1367212.3.peg.2205) or (fig|1367212.3.peg.1670) or (fig|1367212.3.peg.4954) or (fig|1367212.3.peg.1268) or (fig|1367212.3.peg.3409) or (fig|1367212.3.peg.362) or (fig|1367212.3.peg.2216) or (fig|1367212.3.peg.424)

449. 7 methyl 3 hydroxy octanoyl ACP hydro lyase (modelA_rxn05390_c0)
   7 methyl 3 hydroxy octanoyl ACP => H2O + 7 methyl trans oct 2 enoyl ACP  (cytosol_0)
   Genes: unknown gene

450. 7 methyl trans oct 2 enoyl ACP NAD oxidoreductase A specific (modelA_rxn05440_c0)
   NADH + H + 7 methyl trans oct 2 enoyl ACP => NAD + 7 methyl octanoyl ACP  (cytosol_0)
   Genes: fig|1367212.3.peg.4643

451. 1 octadecanoyl sn glycerol 3 phosphate O acyltransferase n C18 0 (modelA_rxn08088_c0)
   2 H + Octadecanoyl ACP + 1 octadecanoyl sn glycerol 3 phosphate => ACP + 1 2 dioctadecanoyl sn glycerol 3 phosphate  (cytosol_0)
   Genes: fig|1367212.3.peg.4861

452. diacylglycerol kinase n C18 0 (modelA_rxn08299_c0)
   ATP + 1 2 Diacyl sn glycerol dioctadecanoyl <=> ADP + 1 2 dioctadecanoyl sn glycerol 3 phosphate  (cytosol_0)
   Genes: (fig|1367212.3.peg.4228) or (fig|1367212.3.peg.3139)

453. diacylglycerol kinase n C16 0 (modelA_rxn08297_c0)
   ATP + 1 2 Diacyl sn glycerol dihexadecanoyl <=> ADP + 1 2 dihexadecanoyl sn glycerol 3 phosphate  (cytosol_0)
   Genes: (fig|1367212.3.peg.4228) or (fig|1367212.3.peg.3139)

454. CDP diacylglycerol synthetase n C16 0 (modelA_rxn08309_c0)
   CTP + 1 2 dihexadecanoyl sn glycerol 3 phosphate <=> PPi + H + CDP 1 2 dihexadecanoylglycerol  (cytosol_0)
   Genes: (fig|1367212.3.peg.1184) or (fig|1367212.3.peg.4877) or (fig|1367212.3.peg.4722)

455. Phosphatidylglycerol synthase n C16 0 (modelA_rxn09111_c0)
   Glycerol 3 phosphate + CDP 1 2 dihexadecanoylglycerol <=> CMP + Phosphatidylglycerophosphate dihexadecanoyl  (cytosol_0)
   Genes: (fig|1367212.3.peg.3145) or (fig|1367212.3.peg.772) or (fig|1367212.3.peg.1532) or (fig|1367212.3.peg.1273)

456. palmitoyl 1 acylglycerol 3 phosphate O acyltransferase (modelA_rxn10211_c0)
   Palmitoyl CoA + 1 hexadecanoyl sn glycerol 3 phosphate => CoA + 1 2 dihexadecanoyl sn glycerol 3 phosphate  (cytosol_0)
   Genes: fig|1367212.3.peg.4861

457. Palmitoyl CoA retinol O acyltransferase (modelA_rxn11892_c0)
   Palmitoyl CoA + 11 cis Retinol <=> CoA + 11 cis Retinyl palmitate  (cytosol_0)
   Genes: fig|1367212.3.peg.3546

458. 4 methyl 3 oxo pentanoyl ACP NADP oxidoreductase (modelA_rxn05410_c0)
   NADPH + H + 4 methyl 3 oxo pentanoyl ACP <=> NADP + 4 methyl 3 hydroxy pentanoyl ACP  (cytosol_0)
   Genes: (fig|1367212.3.peg.2205) or (fig|1367212.3.peg.1670) or (fig|1367212.3.peg.4954) or (fig|1367212.3.peg.1268) or (fig|1367212.3.peg.3409) or (fig|1367212.3.peg.362) or (fig|1367212.3.peg.2216) or (fig|1367212.3.peg.424)

459. 4 methyl 3 oxo hexanoyl ACP NADP oxidoreductase (modelA_rxn05360_c0)
   NADPH + H + 4 methyl 3 oxo hexanoyl ACP <=> NADP + 4 methyl 3 hydroxy hexanoyl ACP  (cytosol_0)
   Genes: (fig|1367212.3.peg.2205) or (fig|1367212.3.peg.1670) or (fig|1367212.3.peg.4954) or (fig|1367212.3.peg.1268) or (fig|1367212.3.peg.3409) or (fig|1367212.3.peg.362) or (fig|1367212.3.peg.2216) or (fig|1367212.3.peg.424)

460. 4 methyl 3 hydroxy hexanoyl ACP hydro lyase (modelA_rxn05361_c0)
   4 methyl 3 hydroxy hexanoyl ACP => H2O + 4 methyl trans hex 2 enoyl ACP  (cytosol_0)
   Genes: unknown gene

461. 4 methyl trans hex 2 enoyl ACP NAD oxidoreductase A specific (modelA_rxn05433_c0)
   NADH + H + 4 methyl trans hex 2 enoyl ACP => NAD + 4 methyl hexanoyl ACP  (cytosol_0)
   Genes: fig|1367212.3.peg.4643

462. 4 methyl hexanoyl ACP malonyl acyl carrier protein C acyltransferase decarboxylating (modelA_rxn05363_c0)
   Malonyl acyl carrierprotein + 4 methyl hexanoyl ACP => CO2 + ACP + 6 methyl 3 oxo octanoyl ACP  (cytosol_0)
   Genes: ((fig|1367212.3.peg.1270) or (fig|1367212.3.peg.3365) or (fig|1367212.3.peg.2215)) and ((fig|1367212.3.peg.2217) or (fig|1367212.3.peg.1266))

463. 6 methyl 3 oxo octanoyl ACP NADP oxidoreductase (modelA_rxn05364_c0)
   NADPH + H + 6 methyl 3 oxo octanoyl ACP <=> NADP + 6 methyl 3 hydroxy octanoyl ACP  (cytosol_0)
   Genes: (fig|1367212.3.peg.2205) or (fig|1367212.3.peg.1670) or (fig|1367212.3.peg.4954) or (fig|1367212.3.peg.1268) or (fig|1367212.3.peg.3409) or (fig|1367212.3.peg.362) or (fig|1367212.3.peg.2216) or (fig|1367212.3.peg.424)

464. 6 methyl 3 hydroxy octanoyl ACP hydro lyase (modelA_rxn05365_c0)
   6 methyl 3 hydroxy octanoyl ACP => H2O + 6 methyl trans oct 2 enoyl ACP  (cytosol_0)
   Genes: unknown gene

465. 6 methyl trans oct 2 enoyl ACP NAD oxidoreductase A specific (modelA_rxn05434_c0)
   NADH + H + 6 methyl trans oct 2 enoyl ACP => NAD + 6 methyl octanoyl ACP  (cytosol_0)
   Genes: fig|1367212.3.peg.4643

466. 6 methyl octanoyl ACP malonyl acyl carrier protein C acyltransferase decarboxylating (modelA_rxn05367_c0)
   Malonyl acyl carrierprotein + 6 methyl octanoyl ACP => CO2 + ACP + 8 methyl 3 oxo decanoyl ACP  (cytosol_0)
   Genes: ((fig|1367212.3.peg.1270) or (fig|1367212.3.peg.3365) or (fig|1367212.3.peg.2215)) and ((fig|1367212.3.peg.2217) or (fig|1367212.3.peg.1266))

467. 8 methyl 3 oxo decanoyl ACP NADP oxidoreductase (modelA_rxn05368_c0)
   NADPH + H + 8 methyl 3 oxo decanoyl ACP <=> NADP + 8 methyl 3 hydroxy decanoyl ACP  (cytosol_0)
   Genes: (fig|1367212.3.peg.2205) or (fig|1367212.3.peg.1670) or (fig|1367212.3.peg.4954) or (fig|1367212.3.peg.1268) or (fig|1367212.3.peg.3409) or (fig|1367212.3.peg.362) or (fig|1367212.3.peg.2216) or (fig|1367212.3.peg.424)

468. 8 methyl 3 hydroxy decanoyl ACP hydro lyase (modelA_rxn05369_c0)
   8 methyl 3 hydroxy decanoyl ACP => H2O + 8 methyl trans dec 2 enoyl ACP  (cytosol_0)
   Genes: unknown gene

469. 8 methyl trans dec 2 enoyl ACP NAD oxidoreductase A specific (modelA_rxn05435_c0)
   NADH + H + 8 methyl trans dec 2 enoyl ACP => NAD + 8 methyl decanoyl ACP  (cytosol_0)
   Genes: fig|1367212.3.peg.4643

470. 8 methyl decanoyl ACP malonyl acyl carrier protein C acyltransferase decarboxylating (modelA_rxn05371_c0)
   Malonyl acyl carrierprotein + 8 methyl decanoyl ACP => CO2 + ACP + 10 methyl 3 oxo dodecanoyl ACP  (cytosol_0)
   Genes: ((fig|1367212.3.peg.1270) or (fig|1367212.3.peg.3365) or (fig|1367212.3.peg.2215)) and ((fig|1367212.3.peg.2217) or (fig|1367212.3.peg.1266))

471. 10 methyl 3 oxo dodecanoyl ACP NADP oxidoreductase (modelA_rxn05372_c0)
   NADPH + H + 10 methyl 3 oxo dodecanoyl ACP <=> NADP + 10 methyl 3 hydroxy dodecanoyl ACP  (cytosol_0)
   Genes: (fig|1367212.3.peg.2205) or (fig|1367212.3.peg.1670) or (fig|1367212.3.peg.4954) or (fig|1367212.3.peg.1268) or (fig|1367212.3.peg.3409) or (fig|1367212.3.peg.362) or (fig|1367212.3.peg.2216) or (fig|1367212.3.peg.424)

472. 10 methyl 3 hydroxy dodecanoyl ACP hydro lyase (modelA_rxn05373_c0)
   10 methyl 3 hydroxy dodecanoyl ACP => H2O + 10 methyl trans dodec 2 enoyl ACP  (cytosol_0)
   Genes: unknown gene

473. 10 methyl trans dodec 2 enoyl ACP NAD oxidoreductase A specific (modelA_rxn05436_c0)
   NADH + H + 10 methyl trans dodec 2 enoyl ACP => NAD + 10 methyl dodecanoyl ACP  (cytosol_0)
   Genes: fig|1367212.3.peg.4643

474. 10 methyl dodecanoyl ACP malonyl acyl carrier protein C acyltransferase decarboxylating (modelA_rxn05375_c0)
   Malonyl acyl carrierprotein + 10 methyl dodecanoyl ACP => CO2 + ACP + 12 methyl 3 oxo tetra decanoyl ACP  (cytosol_0)
   Genes: ((fig|1367212.3.peg.1270) or (fig|1367212.3.peg.3365) or (fig|1367212.3.peg.2215)) and ((fig|1367212.3.peg.2217) or (fig|1367212.3.peg.1266))

475. 12 methyl 3 oxo tetra decanoyl ACP NADP oxidoreductase (modelA_rxn05376_c0)
   NADPH + H + 12 methyl 3 oxo tetra decanoyl ACP <=> NADP + 12 methyl 3 hydroxy tetra decanoyl ACP  (cytosol_0)
   Genes: (fig|1367212.3.peg.2205) or (fig|1367212.3.peg.1670) or (fig|1367212.3.peg.4954) or (fig|1367212.3.peg.1268) or (fig|1367212.3.peg.3409) or (fig|1367212.3.peg.362) or (fig|1367212.3.peg.2216) or (fig|1367212.3.peg.424)

476. 12 methyl 3 hydroxy tetra decanoyl ACP hydro lyase (modelA_rxn05377_c0)
   12 methyl 3 hydroxy tetra decanoyl ACP => H2O + 12 methyl trans tetra dec 2 enoyl ACP  (cytosol_0)
   Genes: unknown gene

477. 12 methyl trans tetra dec 2 enoyl ACP NAD oxidoreductase A specific (modelA_rxn05437_c0)
   NADH + H + 12 methyl trans tetra dec 2 enoyl ACP => NAD + 12 methyl tetra decanoyl ACP  (cytosol_0)
   Genes: fig|1367212.3.peg.4643

478. 12 methyl tetra decanoyl ACP malonyl acyl carrier protein C acyltransferase decarboxylating (modelA_rxn05379_c0)
   Malonyl acyl carrierprotein + 12 methyl tetra decanoyl ACP => CO2 + ACP + 14 methyl 3 oxo hexa decanoyl ACP  (cytosol_0)
   Genes: ((fig|1367212.3.peg.1270) or (fig|1367212.3.peg.3365) or (fig|1367212.3.peg.2215)) and ((fig|1367212.3.peg.2217) or (fig|1367212.3.peg.1266))

479. 14 methyl 3 oxo hexa decanoyl ACP NADP oxidoreductase (modelA_rxn05380_c0)
   NADPH + H + 14 methyl 3 oxo hexa decanoyl ACP <=> NADP + 14 methyl 3 hydroxy hexa decanoyl ACP  (cytosol_0)
   Genes: (fig|1367212.3.peg.2205) or (fig|1367212.3.peg.1670) or (fig|1367212.3.peg.4954) or (fig|1367212.3.peg.1268) or (fig|1367212.3.peg.3409) or (fig|1367212.3.peg.362) or (fig|1367212.3.peg.2216) or (fig|1367212.3.peg.424)

480. 14 methyl 3 hydroxy hexa decanoyl ACP hydro lyase (modelA_rxn05381_c0)
   14 methyl 3 hydroxy hexa decanoyl ACP => H2O + 14 methyl trans hexa dec 2 enoyl ACP  (cytosol_0)
   Genes: unknown gene

481. 14 methyl trans hexa dec 2 enoyl ACP NAD oxidoreductase A specific (modelA_rxn05438_c0)
   NADH + H + 14 methyl trans hexa dec 2 enoyl ACP => NAD + 14 methyl hexa decanoyl ACP  (cytosol_0)
   Genes: fig|1367212.3.peg.4643

482. Lysophospholipase L1 2 acylglycerophosphotidate n C18 0 periplasm (modelA_rxn08801_c0)
   H2O + 1 octadecanoyl sn glycerol 3 phosphate <=> H + Glycerol 3 phosphate + ocdca  (cytosol_0)
   Genes: fig|1367212.3.peg.1627

483. Phosphatidylglycerol synthase n C18 1 (modelA_rxn09114_c0)
   Glycerol 3 phosphate + CDP 1 2 dioctadec 11 enoylglycerol <=> CMP + Phosphatidylglycerophosphate dioctadec 11 enoyl  (cytosol_0)
   Genes: (fig|1367212.3.peg.3145) or (fig|1367212.3.peg.772) or (fig|1367212.3.peg.1532) or (fig|1367212.3.peg.1273)

484. Lysophospholipase L2 2 acylglycerophosphotidate n C18 0 (modelA_rxn08822_c0)
   H2O + 2 octadecanoyl sn glycerol 3 phosphate <=> 2 H + Glycerol 3 phosphate + ocdca  (cytosol_0)
   Genes: fig|1367212.3.peg.1627

485. acyl CoA sn glycerol 3 phosphate 1 O acyltransferase (modelA_rxn10204_c0)
   Glycerol 3 phosphate + strcoa => CoA + 1 octadecanoyl sn glycerol 3 phosphate  (cytosol_0)
   Genes: (fig|1367212.3.peg.3193) and unknown gene

486. Lysophospholipase L2 2 acylglycerophosphotidate n C16 1 (modelA_rxn08821_c0)
   H2O + 2 hexadec 9 enoyl sn glycerol 3 phosphate <=> 2 H + Glycerol 3 phosphate + hexadecenoate  (cytosol_0)
   Genes: fig|1367212.3.peg.1627

487. glycerol 3 phosphate acyltransferase C12 0 (modelA_rxn08546_c0)
   Glycerol 3 phosphate + Dodecanoyl ACP => ACP + 1 dodecanoyl sn glycerol 3 phosphate  (cytosol_0)
   Genes: (fig|1367212.3.peg.3193) and unknown gene

488. 1 tetradecanoyl sn glycerol 3 phosphate O acyltransferase n C12 0 (modelA_rxn08083_c0)
   H + Dodecanoyl ACP + 1 dodecanoyl sn glycerol 3 phosphate => ACP + 1 2 didodecanoyl sn glycerol 3 phosphate  (cytosol_0)
   Genes: fig|1367212.3.peg.4861

489. CDP diacylglycerol synthetase n C12 0 (modelA_rxn08306_c0)
   CTP + 1 2 didodecanoyl sn glycerol 3 phosphate <=> PPi + H + CDP 1 2 didodecanoylglycerol  (cytosol_0)
   Genes: (fig|1367212.3.peg.1184) or (fig|1367212.3.peg.4877) or (fig|1367212.3.peg.4722)

490. Phosphatidylglycerol synthase n C12 0 (modelA_rxn09108_c0)
   Glycerol 3 phosphate + CDP 1 2 didodecanoylglycerol <=> CMP + Phosphatidylglycerophosphate didodecanoyl  (cytosol_0)
   Genes: (fig|1367212.3.peg.3145) or (fig|1367212.3.peg.772) or (fig|1367212.3.peg.1532) or (fig|1367212.3.peg.1273)

491. diacylglycerol kinase n C12 0 (modelA_rxn08294_c0)
   ATP + 1 2 Diacyl sn glycerol didodecanoyl <=> ADP + 1 2 didodecanoyl sn glycerol 3 phosphate  (cytosol_0)
   Genes: (fig|1367212.3.peg.4228) or (fig|1367212.3.peg.3139)

492. Lysophospholipase L2 2 acylglycerophosphotidate n C16 0 (modelA_rxn08820_c0)
   H2O + 2 hexadecanoyl sn glycerol 3 phosphate <=> 2 H + Glycerol 3 phosphate + Palmitate  (cytosol_0)
   Genes: fig|1367212.3.peg.1627

493. glycerol 3 phosphate acyltransferase C14 0 (modelA_rxn08547_c0)
   Glycerol 3 phosphate + Myristoyl ACP => ACP + 1 tetradecanoyl sn glycerol 3 phosphate  (cytosol_0)
   Genes: (fig|1367212.3.peg.3193) and unknown gene

494. myristoyl 1 acylglycerol 3 phosphate O acyltransferase (modelA_rxn10212_c0)
   H + Myristoyl CoA + 1 tetradecanoyl sn glycerol 3 phosphate => CoA + 1 2 ditetradecanoyl sn glycerol 3 phosphate  (cytosol_0)
   Genes: fig|1367212.3.peg.4861

495. CDP diacylglycerol synthetase n C14 0 (modelA_rxn08307_c0)
   CTP + 1 2 ditetradecanoyl sn glycerol 3 phosphate <=> PPi + H + CDP 1 2 ditetradecanoylglycerol  (cytosol_0)
   Genes: (fig|1367212.3.peg.1184) or (fig|1367212.3.peg.4877) or (fig|1367212.3.peg.4722)

496. Phosphatidylglycerol synthase n C14 0 (modelA_rxn09109_c0)
   Glycerol 3 phosphate + CDP 1 2 ditetradecanoylglycerol <=> CMP + Phosphatidylglycerophosphate ditetradecanoyl  (cytosol_0)
   Genes: (fig|1367212.3.peg.3145) or (fig|1367212.3.peg.772) or (fig|1367212.3.peg.1532) or (fig|1367212.3.peg.1273)

497. diacylglycerol kinase n C14 0 (modelA_rxn08295_c0)
   ATP + 1 2 Diacyl sn glycerol ditetradecanoyl <=> ADP + 1 2 ditetradecanoyl sn glycerol 3 phosphate  (cytosol_0)
   Genes: (fig|1367212.3.peg.4228) or (fig|1367212.3.peg.3139)

498. Lysophospholipase L1 2 acylglycerophosphotidate n C14 0 periplasm (modelA_rxn08797_c0)
   H2O + 1 tetradecanoyl sn glycerol 3 phosphate <=> H + Glycerol 3 phosphate + Myristic acid  (cytosol_0)
   Genes: fig|1367212.3.peg.1627

499. glycerol 3 phosphate acyltransferase C18 1 (modelA_rxn08552_c0)
   2 H + Glycerol 3 phosphate + Octadecenoyl ACP => ACP + 1 octadec 11 enoyl sn glycerol 3 phosphate  (cytosol_0)
   Genes: (fig|1367212.3.peg.3193) and unknown gene

500. 1 octadec 7 enoyl sn glycerol 3 phosphate O acyltransferase n C18 1 (modelA_rxn08089_c0)
   H + Octadecenoyl ACP + 1 octadec 11 enoyl sn glycerol 3 phosphate => ACP + 1 2 dioctadec 11 enoyl sn glycerol 3 phosphate  (cytosol_0)
   Genes: fig|1367212.3.peg.4861

501. diacylglycerol kinase n C18 1 (modelA_rxn08300_c0)
   ATP + 1 2 Diacyl sn glycerol dioctadec 11 enoyl <=> ADP + 1 2 dioctadec 11 enoyl sn glycerol 3 phosphate  (cytosol_0)
   Genes: (fig|1367212.3.peg.4228) or (fig|1367212.3.peg.3139)

502. CDP diacylglycerol synthetase n C18 1 (modelA_rxn08312_c0)
   CTP + 1 2 dioctadec 11 enoyl sn glycerol 3 phosphate <=> PPi + H + CDP 1 2 dioctadec 11 enoylglycerol  (cytosol_0)
   Genes: (fig|1367212.3.peg.1184) or (fig|1367212.3.peg.4877) or (fig|1367212.3.peg.4722)

503. Phosphatidylglycerol synthase n C14 1 (modelA_rxn09110_c0)
   Glycerol 3 phosphate + CDP 1 2 ditetradec 7 enoylglycerol <=> CMP + Phosphatidylglycerophosphate ditetradec 7 enoyl  (cytosol_0)
   Genes: (fig|1367212.3.peg.3145) or (fig|1367212.3.peg.772) or (fig|1367212.3.peg.1532) or (fig|1367212.3.peg.1273)

504. CTP sn glycerol 3 phosphate cytidylyltransferase (modelA_rxn00621_c0)
   CTP + Glycerol 3 phosphate <=> PPi + CDPglycerol  (cytosol_0)
   Genes: fig|1367212.3.peg.3237

505. isoheptadecanoyl lipoteichoic acid synthesis n24 linked unsubstituted (modelA_rxn10292_c0)
   24 CDPglycerol + Diglucosyl 1 2 diisoheptadecanoylglycerol => 24 CMP + 24 H + Isoheptadecanoyllipoteichoic acid n24 linked unsubstituted  (cytosol_0)
   Genes: unknown gene

506. isoheptadecanoyl lipoteichoic acid synthesis n24 linked N acetylglucosamine substituted (modelA_rxn10310_c0)
   24 UDP N acetylglucosamine + Isoheptadecanoyllipoteichoic acid n24 linked unsubstituted => 24 UDP + Isoheptadecanoyllipoteichoic acid n24 linked N acetyl D glucosamine  (cytosol_0)
   Genes: unknown gene

507. isoheptadecanoyl lipoteichoic acid synthesis n24 linked glucose substituted (modelA_rxn10301_c0)
   24 UDP glucose + Isoheptadecanoyllipoteichoic acid n24 linked unsubstituted => 24 UDP + Isoheptadecanoyllipoteichoic acid n24 linked glucose substituted  (cytosol_0)
   Genes: unknown gene

508. anteisoheptadecanoyl lipoteichoic acid synthesis n24 linked unsubstituted (modelA_rxn10293_c0)
   24 CDPglycerol + Diglucosyl 1 2 dianteisoheptadecanoylglycerol => 24 CMP + 24 H + Anteisoheptadecanoyllipoteichoic acid n24 linked unsubstituted  (cytosol_0)
   Genes: unknown gene

509. anteisoheptadecanoyl lipoteichoic acid synthesis n24 linked glucose substituted (modelA_rxn10302_c0)
   24 UDP glucose + Anteisoheptadecanoyllipoteichoic acid n24 linked unsubstituted => 24 UDP + Anteisoheptadecanoyllipoteichoic acid n24 linked glucose substituted  (cytosol_0)
   Genes: unknown gene

510. anteisoheptadecanoyl lipoteichoic acid synthesis n24 linked N acetylglucosamine substituted (modelA_rxn10311_c0)
   24 UDP N acetylglucosamine + Anteisoheptadecanoyllipoteichoic acid n24 linked unsubstituted => 24 UDP + Anteisoheptadecanoyllipoteichoic acid n24 linked N acetyl D glucosamine  (cytosol_0)
   Genes: unknown gene

511. stearoyl lipoteichoic acid synthesis n24 linked unsubstituted (modelA_rxn10291_c0)
   24 CDPglycerol + Diglucosyl 1 2 distearoylglycerol => 24 CMP + 24 H + Stearoyllipoteichoic acid n24 linked unsubstituted  (cytosol_0)
   Genes: unknown gene

512. stearoyl lipoteichoic acid synthesis n24 linked glucose substituted (modelA_rxn10300_c0)
   24 UDP glucose + Stearoyllipoteichoic acid n24 linked unsubstituted => 24 UDP + Stearoyllipoteichoic acid n24 linked glucose substituted  (cytosol_0)
   Genes: unknown gene

513. stearoyl lipoteichoic acid synthesis n24 linked N acetylglucosamine substituted (modelA_rxn10309_c0)
   24 UDP N acetylglucosamine + Stearoyllipoteichoic acid n24 linked unsubstituted => 24 UDP + Stearoyllipoteichoic acid n24 linked N acetyl D glucosamine  (cytosol_0)
   Genes: unknown gene

514. Lysophospholipase L2 2 acylglycerophosphotidate n C14 0 (modelA_rxn08818_c0)
   H2O + 2 tetradecanoyl sn glycerol 3 phosphate <=> 2 H + Glycerol 3 phosphate + Myristic acid  (cytosol_0)
   Genes: fig|1367212.3.peg.1627

515. glycerol 3 phosphate acyltransferase C14 1 (modelA_rxn08548_c0)
   2 H + Glycerol 3 phosphate + Tetradecenoyl ACP => ACP + 1 tetradec 7 enoyl sn glycerol 3 phosphate  (cytosol_0)
   Genes: (fig|1367212.3.peg.3193) and unknown gene

516. Lysophospholipase L1 2 acylglycerophosphotidate n C14 1 periplasm (modelA_rxn08798_c0)
   H2O + 1 tetradec 7 enoyl sn glycerol 3 phosphate => 2 H + Glycerol 3 phosphate + tetradecenoate  (cytosol_0)
   Genes: fig|1367212.3.peg.1627

517. glycerol 3 phosphate acyltransferase C16 1 (modelA_rxn08550_c0)
   2 H + Glycerol 3 phosphate + Hexadecenoyl ACP => ACP + 1 hexadec 9 enoyl sn glycerol 3 phosphate  (cytosol_0)
   Genes: (fig|1367212.3.peg.3193) and unknown gene

518. 1 hexadec 7 enoyl sn glycerol 3 phosphate O acyltransferase n C16 1 (modelA_rxn08087_c0)
   H + Hexadecenoyl ACP + 1 hexadec 9 enoyl sn glycerol 3 phosphate => ACP + 1 2 dihexadec 9 enoyl sn glycerol 3 phosphate  (cytosol_0)
   Genes: fig|1367212.3.peg.4861

519. CDP diacylglycerol synthetase n C16 1 (modelA_rxn08310_c0)
   CTP + 1 2 dihexadec 9 enoyl sn glycerol 3 phosphate <=> PPi + H + CDP 1 2 dihexadec 9 enoylglycerol  (cytosol_0)
   Genes: (fig|1367212.3.peg.1184) or (fig|1367212.3.peg.4877) or (fig|1367212.3.peg.4722)

520. Phosphatidylglycerol synthase n C16 1 (modelA_rxn09112_c0)
   Glycerol 3 phosphate + CDP 1 2 dihexadec 9 enoylglycerol <=> CMP + Phosphatidylglycerophosphate dihexadec 9 enoyl  (cytosol_0)
   Genes: (fig|1367212.3.peg.3145) or (fig|1367212.3.peg.772) or (fig|1367212.3.peg.1532) or (fig|1367212.3.peg.1273)

521. diacylglycerol kinase n C16 1 (modelA_rxn08298_c0)
   ATP + 1 2 Diacyl sn glycerol dihexadec 9 enoyl <=> ADP + 1 2 dihexadec 9 enoyl sn glycerol 3 phosphate  (cytosol_0)
   Genes: (fig|1367212.3.peg.4228) or (fig|1367212.3.peg.3139)

522. Lysophospholipase L1 2 acylglycerophosphotidate n C16 1 periplasm (modelA_rxn08800_c0)
   H2O + 1 hexadec 9 enoyl sn glycerol 3 phosphate <=> 2 H + Glycerol 3 phosphate + hexadecenoate  (cytosol_0)
   Genes: fig|1367212.3.peg.1627

523. glycerol 3 phosphate acyltransferase C16 0 (modelA_rxn08549_c0)
   2 H + Glycerol 3 phosphate + Palmitoyl ACP => ACP + 1 hexadecanoyl sn glycerol 3 phosphate  (cytosol_0)
   Genes: (fig|1367212.3.peg.3193) and unknown gene

524. Lysophospholipase L1 2 acylglycerophosphoethanolamine n C16 1 periplasm (modelA_rxn08807_c0)
   H2O + 1 Acyl sn glycero 3 phosphoethanolamine hexadec 9 enoyl <=> H + Glycerophosphoethanolamine + hexadecenoate  (cytosol_0)
   Genes: fig|1367212.3.peg.1627

525. Lysophospholipase L2 2 acylglycerophosphoethanolamine n C12 0 (modelA_rxn08838_c0)
   H2O + 2 Acyl sn glycero 3 phosphoethanolamine dodecanoyl <=> H + Glycerophosphoethanolamine + ddca  (cytosol_0)
   Genes: fig|1367212.3.peg.1627

526. Lysophospholipase L1 2 acylglycerophosphoethanolamine n C18 1 periplasm (modelA_rxn08809_c0)
   H2O + L 2 Lysophosphatidylethanolamine <=> H + Glycerophosphoethanolamine + octadecenoate  (cytosol_0)
   Genes: fig|1367212.3.peg.1627

527. Lysophospholipase L2 2 acylglycerophosphoethanolamine n C16 0 (modelA_rxn08841_c0)
   H2O + 2 Acyl sn glycero 3 phosphoethanolamine n C16 0 <=> H + Palmitate + Glycerophosphoethanolamine  (cytosol_0)
   Genes: fig|1367212.3.peg.1627

528. Lysophospholipase L1 2 acylglycerophosphoglycerol n C16 0 periplasm (modelA_rxn08813_c0)
   H2O + 1 Acyl sn glycero 3 phosphoglycerol hexadecanoyl <=> H + Palmitate + Glycerophosphoglycerol  (cytosol_0)
   Genes: fig|1367212.3.peg.1627

529. Palmitate CoA ligase AMP forming (modelA_rxn00947_c0)
   ATP + CoA + Palmitate => PPi + AMP + H + Palmitoyl CoA  (cytosol_0)
   Genes: (fig|1367212.3.peg.633) or (fig|1367212.3.peg.1158) or (fig|1367212.3.peg.626) or (fig|1367212.3.peg.4943) or (fig|1367212.3.peg.795) or (fig|1367212.3.peg.4512) or (fig|1367212.3.peg.4319)

530. Lysophospholipase L2 2 acylglycerophosphoglycerol n C16 0 (modelA_rxn08848_c0)
   H2O + 2 Acyl sn glycero 3 phosphoglycerol hexadecanoyl <=> H + Palmitate + Glycerophosphoglycerol  (cytosol_0)
   Genes: fig|1367212.3.peg.1627

531. Lysophospholipase L1 2 acylglycerophosphoethanolamine n C16 0 periplasm (modelA_rxn08806_c0)
   H2O + 1 Acyl sn glycero 3 phosphoethanolamine hexadecanoyl <=> H + Palmitate + Glycerophosphoethanolamine  (cytosol_0)
   Genes: fig|1367212.3.peg.1627

532. Lysophospholipase L2 2 acylglycerophosphoethanolamine n C18 1 (modelA_rxn08844_c0)
   H2O + 2 Acyl sn glycero 3 phosphoethanolamine octadec 11 enoyl <=> H + Glycerophosphoethanolamine + octadecenoate  (cytosol_0)
   Genes: fig|1367212.3.peg.1627

533. Lysophospholipase L2 2 acylglycerophosphoethanolamine n C14 0 (modelA_rxn08839_c0)
   H2O + 2 Acyl sn glycero 3 phosphoethanolamine tetradecanoyl <=> H + Glycerophosphoethanolamine + Myristic acid  (cytosol_0)
   Genes: fig|1367212.3.peg.1627

534. Lysophospholipase L2 2 acylglycerophosphoethanolamine n C18 0 (modelA_rxn08843_c0)
   H2O + 2 Acyl sn glycero 3 phosphoethanolamine n C18 0 <=> H + Glycerophosphoethanolamine + ocdca  (cytosol_0)
   Genes: fig|1367212.3.peg.1627

535. Lysophospholipase L1 2 acylglycerophosphoethanolamine n C14 0 periplasm (modelA_rxn08804_c0)
   H2O + 1 Acyl sn glycero 3 phosphoethanolamine tetradecanoyl <=> H + Glycerophosphoethanolamine + Myristic acid  (cytosol_0)
   Genes: fig|1367212.3.peg.1627

536. Lysophospholipase L1 2 acylglycerophosphoethanolamine n C12 0 periplasm (modelA_rxn08803_c0)
   H2O + 1 Acyl sn glycero 3 phosphoethanolamine dodecanoyl <=> H + Glycerophosphoethanolamine + ddca  (cytosol_0)
   Genes: fig|1367212.3.peg.1627

537. sn Glycero 3 phosphoethanolamine glycerophosphohydrolase (modelA_rxn01073_c0)
   H2O + Glycerophosphoethanolamine => H + Glycerol 3 phosphate + Aminoethanol  (cytosol_0)
   Genes: fig|1367212.3.peg.2801

538. ethanolamine ammonia lyase acetaldehyde forming (modelA_rxn00539_c0)
   Aminoethanol => NH3 + Acetaldehyde  (cytosol_0)
   Genes: (fig|1367212.3.peg.3563) or (fig|1367212.3.peg.1404)

539. Acetaldehyde NAD oxidoreductase (modelA_rxn00506_c0)
   H2O + NAD + Acetaldehyde => NADH + Acetate + 2 H  (cytosol_0)
   Genes: fig|1367212.3.peg.2438

540. ethanol NAD oxidoreductase (modelA_rxn00543_c0)
   NAD + Ethanol <=> NADH + H + Acetaldehyde  (cytosol_0)
   Genes: ((fig|1367212.3.peg.2269) or (fig|1367212.3.peg.1996) or (fig|1367212.3.peg.1147) or (fig|1367212.3.peg.2100)) or ((fig|1367212.3.peg.2269) or (fig|1367212.3.peg.1996) or (fig|1367212.3.peg.1147) or (fig|1367212.3.peg.2100))

541. acetyl CoA acetoin O acetyltransferase (modelA_rxn09953_c0)
   NAD + CoA + ACTN <=> NADH + Acetyl CoA + H + Acetaldehyde  (cytosol_0)
   Genes: (fig|1367212.3.peg.1604) and (fig|1367212.3.peg.1605) and ((fig|1367212.3.peg.1448) or (fig|1367212.3.peg.1603) or (fig|1367212.3.peg.4447)) and (fig|1367212.3.peg.1603)

542. Acetyl CoA carbon dioxide ligase ADP forming (modelA_rxn06673_c0)
   Acetyl CoA + Carboxybiotin carboxyl carrier protein => Malonyl CoA + Holo carboxylase  (cytosol_0)
   Genes: ((fig|1367212.3.peg.2221) or (fig|1367212.3.peg.1326)) and ((fig|1367212.3.peg.2222) or (fig|1367212.3.peg.1326))

543. b ketoacyl synthetase n C18 1 (modelA_rxn10030_c0)
   15 NADPH + Acetyl CoA + 22 H + 8 Malonyl CoA => 7 H2O + 15 NADP + 9 CoA + 8 CO2 + octadecenoate  (cytosol_0)
   Genes: unknown gene

544. Lysophospholipase L2 2 acylglycerophosphoglycerol n C18 1 (modelA_rxn08851_c0)
   H2O + 2 Acyl sn glycero 3 phosphoglycerol octadec 11 enoyl <=> H + Glycerophosphoglycerol + octadecenoate  (cytosol_0)
   Genes: fig|1367212.3.peg.1627

545. Glycerophosphodiester phosphodiesterase (modelA_rxn08669_c0)
   H2O + Glycerophosphoglycerol => H + Glycerol 3 phosphate + Glycerol  (cytosol_0)
   Genes: fig|1367212.3.peg.2801

546. isotetradecanoyl cardiolipin synthase (modelA_rxn10339_c0)
   2 Diisotetradecanoylphosphatidylglycerol <=> Glycerol + Isotetradecanoylcardiolipin B subtilis  (cytosol_0)
   Genes: fig|1367212.3.peg.1403

547. anteisopentadecanoyl cardiolipin synthase (modelA_rxn10341_c0)
   2 Dianteisopentadecanoylphosphatidylglycerol <=> Glycerol + Anteisopentadecanoylcardiolipin B subtilis  (cytosol_0)
   Genes: fig|1367212.3.peg.1403

548. Lysophospholipase L1 2 acylglycerophosphoglycerol n C16 1 periplasm (modelA_rxn08814_c0)
   H2O + 1 Acyl sn glycero 3 phosphoglycerol hexadec 9 enoyl <=> H + Glycerophosphoglycerol + hexadecenoate  (cytosol_0)
   Genes: fig|1367212.3.peg.1627

549. Lysophospholipase L2 2 acylglycerophosphoglycerol n C12 0 (modelA_rxn08845_c0)
   H2O + 2 Acyl sn glycero 3 phosphoglycerol dodecanoyl <=> H + ddca + Glycerophosphoglycerol  (cytosol_0)
   Genes: fig|1367212.3.peg.1627

550. Lysophospholipase L1 2 acylglycerophosphoglycerol n C12 0 periplasm (modelA_rxn08810_c0)
   H2O + 1 Acyl sn glycero 3 phosphoglycerol dodecanoyl <=> H + ddca + Glycerophosphoglycerol  (cytosol_0)
   Genes: fig|1367212.3.peg.1627

551. Lysophospholipase L1 2 acylglycerophosphoglycerol n C18 0 periplasm (modelA_rxn08815_c0)
   H2O + 1 Acyl sn glycero 3 phosphoglycerol octadecanoyl <=> H + ocdca + Glycerophosphoglycerol  (cytosol_0)
   Genes: fig|1367212.3.peg.1627

552. Lysophospholipase L2 2 acylglycerophosphoglycerol n C18 0 (modelA_rxn08850_c0)
   H2O + 2 Acyl sn glycero 3 phosphoglycerol octadecanoyl <=> H + ocdca + Glycerophosphoglycerol  (cytosol_0)
   Genes: fig|1367212.3.peg.1627

553. acyl coenzyme A ligase (modelA_rxn09449_c0)
   ATP + CoA + ocdca => PPi + AMP + H + strcoa  (cytosol_0)
   Genes: (fig|1367212.3.peg.633) or (fig|1367212.3.peg.1158) or (fig|1367212.3.peg.626) or (fig|1367212.3.peg.4943) or (fig|1367212.3.peg.795) or (fig|1367212.3.peg.4512) or (fig|1367212.3.peg.4319)

554. Lysophospholipase L1 2 acylglycerophosphoglycerol n C14 1 periplasm (modelA_rxn08812_c0)
   H2O + 1 Acyl sn glycero 3 phosphoglycerol tetradec 7 enoyl <=> H + Glycerophosphoglycerol + tetradecenoate  (cytosol_0)
   Genes: fig|1367212.3.peg.1627

555. Lysophospholipase L2 2 acylglycerophosphoglycerol n C14 0 (modelA_rxn08846_c0)
   H2O + 2 Acyl sn glycero 3 phosphoglycerol tetradecanoyl <=> H + Glycerophosphoglycerol + Myristic acid  (cytosol_0)
   Genes: fig|1367212.3.peg.1627

556. Lysophospholipase L1 2 acylglycerophosphoglycerol n C14 0 periplasm (modelA_rxn08811_c0)
   H2O + 1 Acyl sn glycero 3 phosphoglycerol tetradecanoyl <=> H + Glycerophosphoglycerol + Myristic acid  (cytosol_0)
   Genes: fig|1367212.3.peg.1627

557. Lysophospholipase L1 2 acylglycerophosphoglycerol n C18 1 periplasm (modelA_rxn08816_c0)
   H2O + 1 Acyl sn glycero 3 phosphoglycerol octadec 11 enoyl <=> H + Glycerophosphoglycerol + octadecenoate  (cytosol_0)
   Genes: fig|1367212.3.peg.1627

558. Lysophospholipase L2 2 acylglycerophosphoglycerol n C16 1 (modelA_rxn08849_c0)
   H2O + 2 Acyl sn glycero 3 phosphoglycerol hexadec 9 enoyl <=> H + Glycerophosphoglycerol + hexadecenoate  (cytosol_0)
   Genes: fig|1367212.3.peg.1627

559. fatty acid CoA ligase hexadecenoate peroxisomal (modelA_rxn09450_c0)
   ATP + CoA + hexadecenoate => PPi + AMP + Hexadecenoyl CoA  (cytosol_0)
   Genes: (fig|1367212.3.peg.633) or (fig|1367212.3.peg.1158) or (fig|1367212.3.peg.626) or (fig|1367212.3.peg.4943) or (fig|1367212.3.peg.795) or (fig|1367212.3.peg.4512) or (fig|1367212.3.peg.4319)

560. Lysophospholipase L2 2 acylglycerophosphoethanolamine n C16 1 (modelA_rxn08842_c0)
   H2O + 2 Acyl sn glycero 3 phosphoethanolamine hexadec 9 enoyl <=> H + Glycerophosphoethanolamine + hexadecenoate  (cytosol_0)
   Genes: fig|1367212.3.peg.1627

561. Lysophospholipase L1 2 acylglycerophosphoethanolamine n C14 1 periplasm (modelA_rxn08805_c0)
   H2O + 1 Acyl sn glycero 3 phosphoethanolamine tetradec 7 enoyl <=> H + Glycerophosphoethanolamine + tetradecenoate  (cytosol_0)
   Genes: fig|1367212.3.peg.1627

562. fatty acid CoA ligase octadecenoate (modelA_rxn09448_c0)
   ATP + CoA + octadecenoate => PPi + AMP + Octadecenoyl CoA  (cytosol_0)
   Genes: (fig|1367212.3.peg.633) or (fig|1367212.3.peg.1158) or (fig|1367212.3.peg.626) or (fig|1367212.3.peg.4943) or (fig|1367212.3.peg.795) or (fig|1367212.3.peg.4512) or (fig|1367212.3.peg.4319)

563. acyl coenzyme A ligase (modelA_rxn05736_c0)
   ATP + CoA + Myristic acid => PPi + AMP + H + Myristoyl CoA  (cytosol_0)
   Genes: (fig|1367212.3.peg.633) or (fig|1367212.3.peg.1158) or (fig|1367212.3.peg.626) or (fig|1367212.3.peg.4943) or (fig|1367212.3.peg.795) or (fig|1367212.3.peg.4512) or (fig|1367212.3.peg.4319)

564. biotin carboxyl carrier protein carbon dioxide ligase ADP forming (modelA_rxn06672_c0)
   ATP + H2CO3 + Holo carboxylase <=> ADP + Phosphate + H + Carboxybiotin carboxyl carrier protein  (cytosol_0)
   Genes: (fig|1367212.3.peg.2218) and (fig|1367212.3.peg.2220) and ((fig|1367212.3.peg.3190) or (fig|1367212.3.peg.544)) and (fig|1367212.3.peg.745)

565. acetyl CoA enzyme N6 dihydrolipoyllysine S acetyltransferase (modelA_rxn01871_c0)
   Acetyl CoA + Dihydrolipoamide <=> CoA + S Acetyldihydrolipoamide  (cytosol_0)
   Genes: fig|1367212.3.peg.1605

566. Acetyl CoA L homoserine O acetyltransferase (modelA_rxn01303_c0)
   Acetyl CoA + L Homoserine => CoA + O Acetyl L homoserine  (cytosol_0)
   Genes: (fig|1367212.3.peg.2408) or (fig|1367212.3.peg.4934)

567. O acetyl L homoserine hydrogen sulfide S 3 amino 3 carboxypropyltransferase (modelA_rxn00952_c0)
   H2S + O Acetyl L homoserine => Acetate + Homocysteine  (cytosol_0)
   Genes: (fig|1367212.3.peg.1827) or (fig|1367212.3.peg.2839) or (fig|1367212.3.peg.1562) or (fig|1367212.3.peg.2852) or (fig|1367212.3.peg.3960)

568. Acetyl CoA D glucosamine 1 phosphate N acetyltransferase (modelA_rxn03638_c0)
   Acetyl CoA + D Glucosamine1 phosphate => CoA + H + N Acetyl D glucosamine1 phosphate  (cytosol_0)
   Genes: ((fig|1367212.3.peg.757) or (fig|1367212.3.peg.220)) and ((fig|1367212.3.peg.757) or (fig|1367212.3.peg.220))